(5Z)-dodecenoate biosynthesis I in an organism or community that the file does not name
Subsystem of GCA_001077535.2 (dienerlab/2026_strain_course), a genome-scale metabolic model of an organism or community that the file does not name. It holds 75 reactions and 7 genes.

- H+ + NADH + (2E)-Dodecenoyl-[acp] => NAD + Dodecanoyl-ACP in the cytosol. Dodecanoyl-[acyl-carrier protein]:malonyl-CoA C-acyltransferase(decarboxylating, oxoacyl- and enoyl-reducing) (EC 1.3.1.9), encoded by CP011968_1_1127 or CP011968_1_2815 or CP011968_1_847.
- H+ + Dodecanoyl-ACP + Malonyl-acyl-carrierprotein- => CO2 + 3-oxotetradecanoyl-acp + ACP in the cytosol. dodecanoyl-[acyl-carrier-protein]:malonyl-[acyl-carrier-protein] C-acyltransferase (decarboxylating) (EC 2.3.1.180), encoded by CP011968_1_1126 or CP011968_1_1129 or CP011968_1_1131 or CP011968_1_2815 or CP011968_1_847.
- NADP + HMA <=> H+ + NADPH + 3-oxotetradecanoyl-acp in the cytosol. (3R)-3-Hydroxytetradecanoyl-[acyl-carrier-protein]:NADP+ oxidoreductase (EC 1.1.1.100), encoded by CP011968_1_1129 or CP011968_1_2815 or CP011968_1_847.
- (R)-3-Hydroxybutanoyl-[acyl-carrier protein] => H2O + But-2-enoyl-[acyl-carrier protein] in the cytosol. (3R)-3-Hydroxybutanoyl-[acyl-carrier-protein] hydro-lyase (EC 4.2.1.59), encoded by CP011968_1_137.
- H+ + NADH + But-2-enoyl-[acyl-carrier protein] => NAD + Butyryl-ACP in the cytosol. Butyryl-[acyl-carrier protein]:malonyl-CoA C-acyltransferase(decarboxylating, oxoacyl- and enoyl-reducing) (EC 1.3.1.9), encoded by CP011968_1_1127 or CP011968_1_2815 or CP011968_1_847.
- H+ + Butyryl-ACP + Malonyl-acyl-carrierprotein- => CO2 + 3-Oxohexanoyl-[acp] + ACP in the cytosol. butyryl-[acyl-carrier protein]:malonyl-[acyl-carrier-protein] C-acyltransferase (decarboxylating) (EC 2.3.1.180), encoded by CP011968_1_1126 or CP011968_1_1129 or CP011968_1_1131 or CP011968_1_2815 or CP011968_1_847.
- NADP + D-3-Hydroxyhexanoyl-[acp] <=> H+ + NADPH + 3-Oxohexanoyl-[acp] in the cytosol. (3R)-3-Hydroxyhexanoyl-[acyl-carrier-protein]:NADP+ oxidoreductase (EC 1.1.1.100), encoded by CP011968_1_1129 or CP011968_1_2815 or CP011968_1_847.
- (R)-3-Hydroxyacyl-[acyl-carrier protein] <=> H2O + But-2-enoyl-[acyl-carrier protein] in the cytosol. 3-hydroxyacyl-[acyl-carrier-protein] dehydratase (n-C4:0) (EC 4.2.1.59), encoded by CP011968_1_137.
- D-3-Hydroxyhexanoyl-[acp] <=> H2O + (2E)-Hexenoyl-[acp] in the cytosol. (3R)-3-Hydroxybutanoyl-[acyl-carrier-protein] hydro-lyase (EC 4.2.1.59), encoded by CP011968_1_1129 or CP011968_1_137 or CP011968_1_2815 or CP011968_1_847.
- H+ + NADH + (2E)-Hexenoyl-[acp] => NAD + Hexanoyl-ACP in the cytosol. Hexanoyl-[acyl-carrier protein]:malonyl-CoA C-acyltransferase(decarboxylating, oxoacyl- and enoyl-reducing) (EC 1.3.1.9), encoded by CP011968_1_1127 or CP011968_1_2815 or CP011968_1_847.
- H+ + Hexanoyl-ACP + Malonyl-acyl-carrierprotein- => CO2 + 3-oxooctanoyl-acp + ACP in the cytosol. hexanoyl-[acyl-carrier protein]:malonyl-[acyl-carrier-protein] C-acyltransferase (decarboxylating) (EC 2.3.1.180), encoded by CP011968_1_1126 or CP011968_1_1129 or CP011968_1_1131 or CP011968_1_2815 or CP011968_1_847.
- NADP + (R)-3-Hydroxyoctanoyl-[acyl-carrier protein] <=> H+ + NADPH + 3-oxooctanoyl-acp in the cytosol. (3R)-3-Hydroxyoctanoyl-[acyl-carrier-protein]:NADP+ oxidoreductase (EC 1.1.1.100), encoded by CP011968_1_1129 or CP011968_1_2815 or CP011968_1_847.
- R-3-hydroxypalmitoyl-acyl-carrierprotein- <=> H2O + (2E)-Hexadecenoyl-[acp] in the cytosol. (3R)-3-Hydroxypalmitoyl-[acyl-carrier-protein] hydro-lyase (EC 4.2.1.59), encoded by CP011968_1_1129 or CP011968_1_137 or CP011968_1_2815 or CP011968_1_847.
- H+ + NADH + (2E)-Hexadecenoyl-[acp] => NAD + hexadecanoyl-acp in the cytosol. Hexadecanoyl-[acyl-carrier protein]:malonyl-CoA C-acyltransferase(decarboxylating, oxoacyl- and enoyl-reducing) (EC 1.3.1.9), encoded by CP011968_1_1127 or CP011968_1_2815 or CP011968_1_847.
- H+ + NADH + (2E)-Hexadecenoyl-[acp] => NAD + Palmitoyl-ACP in the cytosol. trans hexadecenoyl-[acp] reductase (EC 1.3.1.9), encoded by CP011968_1_1127.
- H+ + Malonyl-acyl-carrierprotein- + Palmitoyl-ACP => CO2 + ACP + 3-Oxooctadecanoyl-[acyl-carrier protein] in the cytosol. 3-oxoacyl-[acyl-carrier-protein] synthase (n-C18:0) (EC 2.3.1.179, 2.3.1.41), encoded by CP011968_1_1131.
- H+ + NADPH + 3-Oxooctadecanoyl-[acyl-carrier protein] <=> NADP + R-3-Hydroxyoctadecanoyl-acyl-carrierprotein- in the cytosol. 3-oxoacyl-[acyl-carrier-protein] reductase (n-C18:0) (EC 1.1.1.100), encoded by CP011968_1_1129.
- R-3-Hydroxyoctadecanoyl-acyl-carrierprotein- => H2O + trans-octadec-2-enoyl-[acyl-carrier protein] in the cytosol. 3-hydroxyacyl-[acyl-carrier-protein] dehydratase (n-C18:0) (EC 4.2.1.59), encoded by CP011968_1_137.
- (R)-3-Hydroxyoctanoyl-[acyl-carrier protein] => H2O + (2E)-Octenoyl-[acp] in the cytosol. (3R)-3-Hydroxybutanoyl-[acyl-carrier-protein] hydro-lyase (EC 4.2.1.59), encoded by CP011968_1_1129 or CP011968_1_137 or CP011968_1_2815 or CP011968_1_847.
- H+ + NADH + (2E)-Octenoyl-[acp] => NAD + Octanoyl-ACP in the cytosol. Octanoyl-[acyl-carrier protein]:malonyl-CoA C-acyltransferase(decarboxylating, oxoacyl- and enoyl-reducing) (EC 1.3.1.9), encoded by CP011968_1_1127 or CP011968_1_2815 or CP011968_1_847.
- H+ + Octanoyl-ACP + Malonyl-acyl-carrierprotein- => CO2 + 3-oxodecanoyl-acp + ACP in the cytosol. Octanoyl-[acyl-carrier protein]:malonyl-[acyl-carrier-protein] C-acyltransferase (decarboxylating) (EC 2.3.1.180), encoded by CP011968_1_1126 or CP011968_1_1129 or CP011968_1_1131 or CP011968_1_2815 or CP011968_1_847.
- H+ + NADPH + 3-oxodecanoyl-acp => NADP + (R)-3-Hydroxydecanoyl-[acyl-carrier protein] in the cytosol. (3R)-3-Hydroxydecanoyl-[acyl-carrier-protein]:NADP+ oxidoreductase (EC 1.1.1.100), encoded by CP011968_1_1129 or CP011968_1_2815 or CP011968_1_847.
- (R)-3-Hydroxydecanoyl-[acyl-carrier protein] <=> H2O + (2E)-Decenoyl-[acp] in the cytosol. (3R)-3-Hydroxybutanoyl-[acyl-carrier-protein] hydro-lyase (EC 4.2.1.59), encoded by CP011968_1_1129 or CP011968_1_137 or CP011968_1_2815 or CP011968_1_847.
- H+ + NADH + (2E)-Decenoyl-[acp] => NAD + Decanoyl-ACP in the cytosol. Decanoyl-[acyl-carrier protein]:malonyl-CoA C-acyltransferase(decarboxylating, oxoacyl- and enoyl-reducing) (EC 1.3.1.9), encoded by CP011968_1_1127 or CP011968_1_2815 or CP011968_1_847.
- H+ + Decanoyl-ACP + Malonyl-acyl-carrierprotein- => CO2 + 3-oxododecanoyl-acp + ACP in the cytosol. Decanoyl-[acyl-carrier protein]:malonyl-[acyl-carrier-protein] C-acyltransferase (decarboxylating) (EC 2.3.1.180), encoded by CP011968_1_1126 or CP011968_1_1129 or CP011968_1_1131 or CP011968_1_2815 or CP011968_1_847.
- NADP + D-3-Hydroxydodecanoyl-[acp] <=> H+ + NADPH + 3-oxododecanoyl-acp in the cytosol. (3R)-3-Hydroxydodecanoyl-[acyl-carrier-protein]:NADP+ oxidoreductase (EC 1.1.1.100), encoded by CP011968_1_1129 or CP011968_1_2815 or CP011968_1_847.
- HMA <=> H2O + (2E)-Tetradecenoyl-[acp] in the cytosol. (3R)-3-Hydroxypalmitoyl-[acyl-carrier-protein] hydro-lyase (EC 4.2.1.59), encoded by CP011968_1_1129 or CP011968_1_137 or CP011968_1_2815 or CP011968_1_847.
- H+ + NADH + (2E)-Tetradecenoyl-[acp] => NAD + Myristoyl-ACP in the cytosol. Tetradecanoyl-[acyl-carrier protein]:malonyl-CoA C-acyltransferase(decarboxylating, oxoacyl- and enoyl-reducing) (EC 1.3.1.9), encoded by CP011968_1_1127 or CP011968_1_2815 or CP011968_1_847.
- H+ + Myristoyl-ACP + Malonyl-acyl-carrierprotein- => CO2 + 3-oxohexadecanoyl-acp + ACP in the cytosol. Tetradecanoyl-[acyl-carrier protein]:malonyl-[acyl-carrier-protein] C-acyltransferase (decarboxylating) (EC 2.3.1.180), encoded by CP011968_1_1126 or CP011968_1_1129 or CP011968_1_1131 or CP011968_1_2815 or CP011968_1_847.
- NADP + R-3-hydroxypalmitoyl-acyl-carrierprotein- <=> H+ + NADPH + 3-oxohexadecanoyl-acp in the cytosol. (3R)-3-Hydroxypalmitoyl-[acyl-carrier-protein]:NADP+ oxidoreductase (EC 1.1.1.100), encoded by CP011968_1_1129 or CP011968_1_2815 or CP011968_1_847.
- NADP + (R)-3-Hydroxybutanoyl-[acyl-carrier protein] <=> H+ + NADPH + Acetoacetyl-ACP in the cytosol. (3R)-3-Hydroxybutanoyl-[acyl-carrier protein]:NADP+ oxidoreductase (EC 1.1.1.100), encoded by CP011968_1_1129 or CP011968_1_2815 or CP011968_1_847.
- H+ + Malonyl-acyl-carrierprotein- + Acetyl-ACP => CO2 + Acetoacetyl-ACP + ACP in the cytosol. Acyl-[acyl-carrier-protein]:malonyl-[acyl-carrier-protein] C-acyltransferase (decarboxylating) (EC 2.3.1.180), encoded by CP011968_1_1126 or CP011968_1_1129 or CP011968_1_1131 or CP011968_1_2815 or CP011968_1_847.
- H+ + NADPH + 4-methyl-3-oxo-hexanoyl-ACP <=> NADP + 4-methyl-3-hydroxy-hexanoyl-ACP in the cytosol. 4-methyl-3-oxo-hexanoyl-ACP:NADP+ oxidoreductase (EC 1.1.1.100), encoded by CP011968_1_1129.
- H+ + NADPH + 6-methyl-3-oxo-octanoyl-ACP <=> NADP + 6-methyl-3-hydroxy-octanoyl-ACP in the cytosol. 6-methyl-3-oxo-octanoyl-ACP:NADP+ oxidoreductase (EC 1.1.1.100), encoded by CP011968_1_1129.
- H+ + NADPH + 8-methyl-3-oxo-decanoyl-ACP <=> NADP + 8-methyl-3-hydroxy-decanoyl-ACP in the cytosol. 8-methyl-3-oxo-decanoyl-ACP:NADP+ oxidoreductase (EC 1.1.1.100), encoded by CP011968_1_1129.
- H+ + NADPH + 10-methyl-3-oxo-dodecanoyl-ACP <=> NADP + 10-methyl-3-hydroxy-dodecanoyl-ACP in the cytosol. 10-methyl-3-oxo-dodecanoyl-ACP:NADP+ oxidoreductase (EC 1.1.1.100), encoded by CP011968_1_1129.
- H+ + NADPH + 12-methyl-3-oxo-tetra-decanoyl-ACP <=> NADP + 12-methyl-3-hydroxy-tetra-decanoyl-ACP in the cytosol. 12-methyl-3-oxo-tetra-decanoyl-ACP:NADP+ oxidoreductase (EC 1.1.1.100), encoded by CP011968_1_1129.
- H+ + NADPH + 14-methyl-3-oxo-hexa-decanoyl-ACP <=> NADP + 14-methyl-3-hydroxy-hexa-decanoyl-ACP in the cytosol. 14-methyl-3-oxo-hexa-decanoyl-ACP:NADP+ oxidoreductase (EC 1.1.1.100), encoded by CP011968_1_1129.
- H+ + NADPH + 5-methyl-3-oxo-hexanoyl-ACP <=> NADP + 5-methyl-3-hydroxy-hexanoyl-ACP in the cytosol. 5-methyl-3-oxo-hexanoyl-ACP:NADP+ oxidoreductase (EC 1.1.1.100), encoded by CP011968_1_1129.
- H+ + NADPH + 7-methyl-3-oxo-octanoyl-ACP <=> NADP + 7-methyl-3-hydroxy-octanoyl-ACP in the cytosol. 7-methyl-3-oxo-octanoyl-ACP:NADP+ oxidoreductase (EC 1.1.1.100), encoded by CP011968_1_1129.
- H+ + NADPH + 9-methyl-3-oxo-decanoyl-ACP <=> NADP + 9-methyl-3-hydroxy-decanoyl-ACP in the cytosol. 9-methyl-3-oxo-decanoyl-ACP:NADP+ oxidoreductase (EC 1.1.1.100), encoded by CP011968_1_1129.
- H+ + NADPH + 11-methyl-3-oxo-dodecanoyl-ACP <=> NADP + 11-methyl-3-hydroxy-dodecanoyl-ACP in the cytosol. 11-methyl-3-oxo-dodecanoyl-ACP:NADP+ oxidoreductase (EC 1.1.1.100), encoded by CP011968_1_1129.
- H+ + NADPH + 13-methyl-3-oxo-tetra-decanoyl-ACP <=> NADP + 13-methyl-3-hydroxy-tetra-decanoyl-ACP in the cytosol. 13-methyl-3-oxo-tetra-decanoyl-ACP:NADP+ oxidoreductase (EC 1.1.1.100), encoded by CP011968_1_1129.
- H+ + NADPH + 15-methyl-3-oxo-hexa-decanoyl-ACP <=> NADP + 15-methyl-3-hydroxy-hexa-decanoyl-ACP in the cytosol. 15-methyl-3-oxo-hexa-decanoyl-ACP:NADP+ oxidoreductase (EC 1.1.1.100), encoded by CP011968_1_1129.
- H+ + NADPH + 4-methyl-3-oxo-pentanoyl-ACP <=> NADP + 4-methyl-3-hydroxy-pentanoyl-ACP in the cytosol. 4-methyl-3-oxo-pentanoyl-ACP:NADP+ oxidoreductase (EC 1.1.1.100), encoded by CP011968_1_1129.
- H+ + NADPH + 6-methyl-3-oxo-heptanoyl-ACP <=> NADP + 6-methyl-3-hydroxy-heptanoyl-ACP in the cytosol. 6-methyl-3-oxo-heptanoyl-ACP:NADP+ oxidoreductase (EC 1.1.1.100), encoded by CP011968_1_1129.
- H+ + NADPH + 8-methyl-3-oxo-nonanoyl-ACP <=> NADP + 8-methyl-3-hydroxy-nonanoyl-ACP in the cytosol. 8-methyl-3-oxo-nonanoyl-ACP:NADP+ oxidoreductase (EC 1.1.1.100), encoded by CP011968_1_1129.
- H+ + NADPH + 10-methyl-3-oxo-undecanoyl-ACP <=> NADP + 10-methyl-3-hydroxy-undecanoyl-ACP in the cytosol. 10-methyl-3-oxo-undecanoyl-ACP:NADP+ oxidoreductase (EC 1.1.1.100), encoded by CP011968_1_1129.
- H+ + NADPH + 12-methyl-3-oxo-tridecanoyl-ACP <=> NADP + 12-methyl-3-hydroxy-tridecanoyl-ACP in the cytosol. 12-methyl-3-oxo-tridecanoyl-ACP:NADP+ oxidoreductase (EC 1.1.1.100), encoded by CP011968_1_1129.
- H+ + NADPH + 14-methyl-3-oxo-pentadecanoyl-ACP <=> NADP + 14-methyl-3-hydroxy-pentadecanoyl-ACP in the cytosol. 14-methyl-3-oxo-pentadecanoyl-ACP:NADP+ oxidoreductase (EC 1.1.1.100), encoded by CP011968_1_1129.
- H+ + NADPH + 3-Oxooctodecanoyl-ACP <=> NADP + 3-Hydroxyoctodecanoyl-ACP in the cytosol. 3-Hydroxyoctodecanoyl-ACP:NADP+ oxidoreductase (EC 1.1.1.100), encoded by CP011968_1_1129.
- H+ + NADH + trans-2,3-Dehydroacyl-[acyl-carrier protein] => NAD + Acyl-[acyl-carrier protein] in the cytosol. acyl-[acyl-carrier-protein]:NAD+ oxidoreductase (EC 1.3.1.9), encoded by CP011968_1_1127.
- R-3-hydroxypalmitoyl-acyl-carrierprotein- <=> H2O + 2-Hexadecenoyl-[acyl-carrier protein] in the cytosol. (3R)-3-Hydroxypalmitoyl-[acyl-carrier protein] hydro-lyase (EC 4.2.1.59), encoded by CP011968_1_137.
- H+ + NADH + (2E)-Octadecenoyl-[acp] => NAD + Stearoyl-[acyl-carrier protein] in the cytosol. rxn07579 (EC 1.3.1.9), encoded by CP011968_1_1127.
- H+ + Malonyl-acyl-carrierprotein- + cis-dec-3-enoyl-[acyl-carrier protein] => CO2 + ACP + 3-oxo-cis-dodec-5-enoyl-[acyl-carrier protein] in the cytosol. 3-oxoacyl-[acyl-carrier-protein] synthase (n-C12:1) (EC 2.3.1.179, 2.3.1.41), encoded by CP011968_1_1131.
- H+ + NADPH + 3-oxo-cis-dodec-5-enoyl-[acyl-carrier protein] <=> NADP + (R)-3-hydroxy-cis-dodec-5-enoyl-[acyl-carrier protein] in the cytosol. 3-oxoacyl-[acyl-carrier-protein] reductase (n-C12:1) (EC 1.1.1.100), encoded by CP011968_1_1129.
- (R)-3-hydroxy-cis-dodec-5-enoyl-[acyl-carrier protein] => H2O + trans-3-cis-5-dodecenoyl-[acyl-carrier protein] in the cytosol. 3-hydroxyacyl-[acyl-carrier-protein] dehydratase (n-C12:1) (EC 4.2.1.59), encoded by CP011968_1_137.
- H+ + NADH + trans-3-cis-5-dodecenoyl-[acyl-carrier protein] <=> NAD + cis-dodec-5-enoyl-[acyl-carrier protein] in the cytosol. enoyl-[acyl-carrier-protein] reductase (NADH) (n-C12:1) (EC 1.3.1.9), encoded by CP011968_1_1127.
- H+ + Malonyl-acyl-carrierprotein- + cis-dodec-5-enoyl-[acyl-carrier protein] => CO2 + ACP + 3-oxo-cis-myristol-7-eoyl-[acyl-carrier protein] in the cytosol. 3-oxoacyl-[acyl-carrier-protein] synthase (n-C14:1) (EC 2.3.1.179, 2.3.1.41), encoded by CP011968_1_1131.
- H+ + NADPH + 3-oxo-cis-myristol-7-eoyl-[acyl-carrier protein] <=> NADP + (R)-3-hydroxy-cis-myristol-7-eoyl-[acyl-carrier protein] in the cytosol. 3-oxoacyl-[acyl-carrier-protein] reductase (n-C14:1) (EC 1.1.1.100), encoded by CP011968_1_1129.
- (R)-3-hydroxy-cis-myristol-7-eoyl-[acyl-carrier protein] => H2O + trans-3-cis-7-myristoleoyl-[acyl-carrier protein] in the cytosol. 3-hydroxyacyl-[acyl-carrier-protein] dehydratase (n-C14:1) (EC 4.2.1.59), encoded by CP011968_1_137.
- H+ + NADH + trans-3-cis-7-myristoleoyl-[acyl-carrier protein] <=> NAD + Tetradecenoyl-ACP in the cytosol. enoyl-[acyl-carrier-protein] reductase (NADH) (n-C14:1) (EC 1.3.1.9), encoded by CP011968_1_1127.
- H+ + Malonyl-acyl-carrierprotein- + Tetradecenoyl-ACP => CO2 + ACP + 3-oxo-cis-palm-9-eoyl-[acyl-carrier protein] in the cytosol. 3-oxoacyl-[acyl-carrier-protein] synthase (n-C16:1) (EC 2.3.1.179, 2.3.1.41), encoded by CP011968_1_1131.
- H+ + NADPH + 3-oxo-cis-palm-9-eoyl-[acyl-carrier protein] <=> NADP + (R)-3-hydroxy-cis-palm-9-eoyl-[acyl-carrier protein] in the cytosol. 3-oxoacyl-[acyl-carrier-protein] reductase (n-C16:1) (EC 1.1.1.100), encoded by CP011968_1_1129.
- (R)-3-hydroxy-cis-palm-9-eoyl-[acyl-carrier protein] => H2O + trans-3-cis-9-palmitoleoyl-[acyl-carrier protein] in the cytosol. 3-hydroxyacyl-[acyl-carrier-protein] dehydratase (n-C16:1) (EC 4.2.1.59), encoded by CP011968_1_137.
- H+ + NADH + trans-3-cis-9-palmitoleoyl-[acyl-carrier protein] <=> NAD + Hexadecenoyl-ACP in the cytosol. enoyl-[acyl-carrier-protein] reductase (NADH) (n-C16:1) (EC 1.3.1.9), encoded by CP011968_1_1127.
- H+ + Malonyl-acyl-carrierprotein- + Hexadecenoyl-ACP => CO2 + ACP + 3-oxo-cis-vacc-11-enoyl-[acyl-carrier protein] in the cytosol. 3-oxoacyl-[acyl-carrier-protein] synthase (n-C18:1) (EC 2.3.1.179, 2.3.1.41), encoded by CP011968_1_1131.
- H+ + NADPH + 3-oxo-cis-vacc-11-enoyl-[acyl-carrier protein] <=> NADP + (R)-3-hydroxy-cis-vacc-11-enoyl-[acyl-carrier protein] in the cytosol. 3-oxoacyl-[acyl-carrier-protein] reductase (n-C18:1) (EC 1.1.1.100), encoded by CP011968_1_1129.
- (R)-3-hydroxy-cis-vacc-11-enoyl-[acyl-carrier protein] => H2O + trans-3-cis-11-vacceoyl-[acyl-carrier protein] in the cytosol. 3-hydroxyacyl-[acyl-carrier-protein] dehydratase (n-C18:1) (EC 4.2.1.59), encoded by CP011968_1_137.
- H+ + NADH + trans-3-cis-11-vacceoyl-[acyl-carrier protein] <=> NAD + Octadecenoyl-ACP in the cytosol. enoyl-[acyl-carrier-protein] reductase (NADH) (n-C18:1) (EC 1.3.1.9), encoded by CP011968_1_1127.
- 12 H+ + 8 NADPH + 4 Malonyl-acyl-carrierprotein- + Iso-C6:0 ACP => 4 H2O + 4 CO2 + 8 NADP + 4 ACP + Iso-C14:0 ACP in the cytosol. b-ketoacyl synthetase (Iso-C14:0) (EC 2.3.1.179, 2.3.1.41), encoded by CP011968_1_1131.
- 12 H+ + 8 NADPH + 4 Malonyl-acyl-carrierprotein- + Iso-C7:0 ACP => 4 H2O + 4 CO2 + 8 NADP + 4 ACP + iso-C15:0 ACP in the cytosol. b-ketoacyl synthetase (Iso-C15:0) (EC 2.3.1.179, 2.3.1.41), encoded by CP011968_1_1131.
- 15 H+ + 10 NADPH + 5 Malonyl-acyl-carrierprotein- + Fatty Acid (n-C5:0 ACP) => 5 H2O + 5 CO2 + 10 NADP + 5 ACP + pentadecanoyl-ACP (n-C15:0ACP) in the cytosol. b-ketoacyl synthetase (C15:0) (EC 2.3.1.179, 2.3.1.41), encoded by CP011968_1_1131.
- 15 H+ + 10 NADPH + 5 Malonyl-acyl-carrierprotein- + Iso-C6:0 ACP => 5 H2O + 5 CO2 + 10 NADP + 5 ACP + Iso-C16:0 ACP in the cytosol. b-ketoacyl synthetase (Iso-C16:0) (EC 2.3.1.179, 2.3.1.41), encoded by CP011968_1_1131.
- 18 H+ + 12 NADPH + 6 Malonyl-acyl-carrierprotein- + Fatty Acid (n-C5:0 ACP) => 6 H2O + 6 CO2 + 12 NADP + 6 ACP + heptadecanoyl-ACP (n-C17:0ACP) in the cytosol. b-ketoacyl synthetase (C17:0) (EC 2.3.1.179, 2.3.1.41), encoded by CP011968_1_1131.